One subsystem of Lactobacillus rennini DSM 20253 (Tjmoutinho/Lactobacillus), a genome-scale metabolic model of Loigolactobacillus rennini DSM 20253: 8 reactions and 7 genes.
The model file names no subsystems; reactions are grouped by the subsystem or pathway that their identifiers have in BiGG, VMH, KEGG or MetaCyc, so a group may be only a fragment of its pathway.

1. (R)-Glycerate:NAD+ oxidoreductase, EC 1.1.1.60
   NAD + Glycerate <=> NADH + H+ + Tartronate semialdehyde  (cytosol)
   Genes: 1423796_._3_._peg_._1108 or 1423796_._3_._peg_._1108

2. (R)-Glycerate:NADP+ oxidoreductase, EC 1.1.1.60
   NADP + Glycerate <=> NADPH + H+ + Tartronate semialdehyde  (cytosol)
   Genes: 1423796_._3_._peg_._1108 or 1423796_._3_._peg_._1108

3. 2-Phosphoglycolate phosphohydrolase, EC 3.1.3.18
   H2O + 2-Phosphoglycolate => Phosphate + Glycolate  (cytosol)
   Genes: 1423796_._3_._peg_._1644

4. Glycolate:NADP+ oxidoreductase, EC 1.1.1.26, 1.1.1.79
   NADP + Glycolate <=> NADPH + Glyoxalate + H+  (cytosol)
   Genes: 1423796_._3_._peg_._1299 and 1423796_._3_._peg_._1299

5. Glycolate:NAD+ oxidoreductase, EC 1.1.1.26, 1.1.1.29, 1.1.99.14
   NAD + Glycolate <=> NADH + Glyoxalate + H+  (cytosol)
   Genes: (1423796_._3_._peg_._1299 and 1423796_._3_._peg_._1299) or 1423796_._3_._peg_._1299

6. 2-oxoglutarate:glyoxylate succinaldehydetransferase (decarboxylating), EC 2.2.1.5
   CO2 + 2-Hydroxy-3-oxoadipate <=> 2-Oxoglutarate + Glyoxalate + H+  (cytosol)
   Genes: 1423796_._3_._peg_._495

7. Glycolate:oxygen 2-oxidoreductase, EC 1.1.3.15
   O2 + Glycolate => H2O2 + Glyoxalate  (cytosol)
   Genes: 1423796_._3_._peg_._549 or 1423796_._3_._peg_._83

8. hydroxypyruvate carboxy-lyase (glycolaldehyde-forming), EC 4.1.1.40
   H+ + Hydroxypyruvate <=> CO2 + Glycolaldehyde  (cytosol)
   Genes: 1423796_._3_._peg_._2166

Subsystem: Glyoxylate and dicarboxylate metabolism